GCF_000154205.1_ASM15420v1_genomic (zimmmermann-kogadeeva-group/GEMsembler): flavin biosynthesis I (bacteria and plants)
Organism: an organism or community that the file does not name
6 reactions and 3 genes.

reaction | equation | compartment | EC | gene rule | PMID
GTP 7,8-8,9-dihydrolase (diphosphate-forming) | 3 H2O + GTP -> 3 H+ + PPi + Formate + 2,5-Diamino-6-(5'-phosphoribosylamino)-4-pyrimidineone | cytosol | 3.5.4.25 | NZ_DS362231.1_20269_21468 | -
2,5-Diamino-6-hydroxy-4-(5-phosphoribosylamino)-pyrimidine 2-aminohydrolase | H+ + H2O + 2,5-Diamino-6-(5'-phosphoribosylamino)-4-pyrimidineone -> NH3 + 5-Amino-6--5-phosphoribosylaminouracil | cytosol | 3.5.4.26 | NZ_DS362234.1_88612_89598 | -
5-amino-6-(5-phosphoribitylamino)uracil:NADP+ 1'-oxidoreductase | NADP + 5-Amino-6--5-phosphoribitylaminouracil <-> H+ + NADPH + 5-Amino-6--5-phosphoribosylaminouracil | cytosol | 1.1.1.193 | NZ_DS362234.1_88612_89598 | -
D-ribulose 5-phosphate formate-lyase (L-3,4-dihydroxybutan-2-one 4-phosphate-forming) | D-Ribulose5-phosphate -> H+ + Formate + 3-4-dihydroxy-2-butanone4-phosphate | cytosol | 4.1.99.12 | NZ_DS362231.1_20269_21468 | -
5-amino-6-(D-ribitylamino)uracil butanedionetransferase | 4--1-D-Ribitylamino-5-aminouracil + 3-4-dihydroxy-2-butanone4-phosphate <-> H+ + 2 H2O + Phosphate + 6-7-Dimethyl-8--1-D-ribityllumazine | cytosol | 2.5.1.78 | NZ_DS362220.1_30930_31421 | -
2,5-diamino-6-ribitylamino-4(3H)-pyrimidinone 5'-phosphate deaminase | H+ + H2O + 2,5-diamino-6-ribitylamino-4(3H)-pyrimidinone 5'-phosphate -> NH3 + 5-Amino-6--5-phosphoribitylaminouracil | cytosol | 3.5.4.26 | NZ_DS362234.1_88612_89598 | -

Genes: NZ_DS362231.1_20269_21468, NZ_DS362234.1_88612_89598, NZ_DS362220.1_30930_31421